Pool reactions in Homo sapiens (part 1 of 2)
Subsystem of blankName (kaist-sbml/BtaSBML2964), a genome-scale metabolic model of Homo sapiens. It holds 49 reactions and 19 genes.

1. 1-acylglycerol acylhydrolase, EC 3.1.1.23
   1-acylglycerol-VLDL pool + H2O => glycerol + fatty acid-VLDL pool  (cytosol)
   Genes: MGLL or ABHD16A or ABHD6 or ABHD12
   KEGG R01351

2. MAR00011
   0.5 fatty acid-chylomicron pool + 0.5 fatty acid-VLDL pool => fatty acid-uptake pool  (extracellular)

3. MAR00012
   fatty acid-uptake pool => 0.0001 (10Z)-heptadecenoic acid + 0.0001 (11Z,14Z)-eicosadienoic acid + 0.0001 (11Z,14Z,17Z)-eicosatrienoic acid + 0.0001 (13Z)-eicosenoic acid + 0.0001 (13Z)-octadecenoic acid + 0.0001 (13Z,16Z)-docosadienoic acid + 0.0001 (4Z,7Z,10Z,13Z,16Z)-DPA + 0.0001 (6Z,9Z)-octadecadienoic acid + 0.0001 (6Z,9Z,12Z,15Z,18Z)-TPA + 0.0001 (6Z,9Z,12Z,15Z,18Z,21Z)-THA + 0.0001 (7Z)-octadecenoic acid + 0.0001 (7Z)-tetradecenoic acid + 0.0001 (9E)-tetradecenoic acid + 0.0001 (9Z,12Z,15Z,18Z)-TTA + 0.0001 (9Z,12Z,15Z,18Z,21Z)-TPA + 0.0001 10,13,16,19-docosatetraenoic acid + 0.0001 10,13,16-docosatriynoic acid + 0.0001 12,15,18,21-tetracosatetraenoic acid + 0.0001 13,16,19-docosatrienoic acid + 0.0001 7-palmitoleic acid + 0.0001 8,11-eicosadienoic acid + 0.0001 9-eicosenoic acid + 0.0001 9-heptadecylenic acid + 0.0001 adrenic acid + 0.0082 arachidonate + 0.0001 behenic acid + 0.0001 cerotic acid + 0.0001 cis-cetoleic acid + 0.0001 cis-erucic acid + 0.0001 cis-gondoic acid + 0.0001 cis-vaccenic acid + 0.0041 DHA + 0.002 dihomo-gamma-linolenate + 0.0001 DPA + 0.0001 eicosanoate + 0.0001 elaidate + 0.001 EPA + 0.0001 gamma-linolenate + 0.0001 henicosanoic acid + 0.0001 lauric acid + 0.0001 lignocerate + 0.1535 linoleate + 0.0092 linolenate + 0.0001 margaric acid + 0.0001 mead acid + 0.0338 myristic acid + 0.0001 nervonic acid + 0.0001 nonadecylic acid + 0.3837 oleate + 0.0001 omega-3-arachidonic acid + 0.3015 palmitate + 0.0522 palmitolate + 0.0001 pentadecylic acid + 0.0001 physeteric acid + 0.046 stearate + 0.0001 stearidonic acid + 0.0001 tricosanoic acid + 0.0001 tridecylic acid + 0.0001 ximenic acid  (extracellular)

4. MAR00013, EC 3.1.1.34
   HDL => 20 cholesterol + 160 cholesterol-ester pool + HDL remnant  (extracellular)
   Genes: LPL

5. MAR00014, EC 3.1.1.34
   LDL => 680 cholesterol + 1515 cholesterol-ester pool + LDL remnant  (extracellular)
   Genes: LPL

6. MAR00477
   2 bile-PC pool + PC-LD pool + PE-LD pool => phospholipids extracellular pool  (extracellular)

7. MAR00685
   fatty acid-LD-TG1 pool (liver tissue) => 0.0001 (10Z)-heptadecenoic acid + 0.0001 (11Z,14Z)-eicosadienoic acid + 0.0001 (11Z,14Z,17Z)-eicosatrienoic acid + 0.0001 (13Z)-eicosenoic acid + 0.0001 (13Z)-octadecenoic acid + 0.0001 (13Z,16Z)-docosadienoic acid + 0.0001 (4Z,7Z,10Z,13Z,16Z)-DPA + 0.0001 (6Z,9Z)-octadecadienoic acid + 0.0001 (6Z,9Z,12Z,15Z,18Z)-TPA + 0.0001 (6Z,9Z,12Z,15Z,18Z,21Z)-THA + 0.0001 (7Z)-octadecenoic acid + 0.0001 (7Z)-tetradecenoic acid + 0.0001 (9E)-tetradecenoic acid + 0.0001 (9Z,12Z,15Z,18Z)-TTA + 0.0001 (9Z,12Z,15Z,18Z,21Z)-TPA + 0.0001 10,13,16,19-docosatetraenoic acid + 0.0001 10,13,16-docosatriynoic acid + 0.0001 12,15,18,21-tetracosatetraenoic acid + 0.0001 13,16,19-docosatrienoic acid + 0.0001 7-palmitoleic acid + 0.0001 8,11-eicosadienoic acid + 0.0001 9-eicosenoic acid + 0.0001 9-heptadecylenic acid + 0.0001 adrenic acid + 0.0024 arachidonate + 0.0001 behenic acid + 0.0001 cerotic acid + 0.0001 cis-cetoleic acid + 0.0001 cis-erucic acid + 0.0001 cis-gondoic acid + 0.0208 cis-vaccenic acid + 0.0005 DHA + 0.0013 dihomo-gamma-linolenate + 0.0017 DPA + 0.0001 eicosanoate + 0.0001 elaidate + 0.0013 EPA + 0.0048 gamma-linolenate + 0.0001 henicosanoic acid + 0.0001 lauric acid + 0.0001 lignocerate + 0.0741 linoleate + 0.0037 linolenate + 0.0001 margaric acid + 0.0001 mead acid + 0.0096 myristic acid + 0.0001 nervonic acid + 0.0001 nonadecylic acid + 0.122 oleate + 0.0001 omega-3-arachidonic acid + 0.64 palmitate + 0.0286 palmitolate + 0.0001 pentadecylic acid + 0.0001 physeteric acid + 0.082 stearate + 0.0028 stearidonic acid + 0.0001 tricosanoic acid + 0.0001 tridecylic acid + 0.0001 ximenic acid  (cytosol)
   Evidence: PMID 16137923

8. MAR00688
   fatty acid-LD-PC pool (liver tissue) <=> 0.0005 (10Z)-heptadecenoic acid + 0.0005 (11Z,14Z)-eicosadienoic acid + 0.0005 (11Z,14Z,17Z)-eicosatrienoic acid + 0.0005 (13Z)-eicosenoic acid + 0.0005 (13Z)-octadecenoic acid + 0.0005 (13Z,16Z)-docosadienoic acid + 0.0039 (4Z,7Z,10Z,13Z,16Z)-DPA + 0.0005 (6Z,9Z)-octadecadienoic acid + 0.0005 (6Z,9Z,12Z,15Z,18Z)-TPA + 0.0005 (6Z,9Z,12Z,15Z,18Z,21Z)-THA + 0.0005 (7Z)-octadecenoic acid + 0.0005 (7Z)-tetradecenoic acid + 0.0005 (9E)-tetradecenoic acid + 0.0005 (9Z,12Z,15Z,18Z)-TTA + 0.0005 (9Z,12Z,15Z,18Z,21Z)-TPA + 0.0005 10,13,16,19-docosatetraenoic acid + 0.0005 10,13,16-docosatriynoic acid + 0.0005 12,15,18,21-tetracosatetraenoic acid + 0.0005 13,16,19-docosatrienoic acid + 0.0005 7-palmitoleic acid + 0.0005 8,11-eicosadienoic acid + 0.0005 9-eicosenoic acid + 0.0005 9-heptadecylenic acid + 0.0011 adrenic acid + 0.0709 arachidonate + 0.0005 behenic acid + 0.0005 cerotic acid + 0.0005 cis-cetoleic acid + 0.0005 cis-erucic acid + 0.0005 cis-gondoic acid + 0.0271 cis-vaccenic acid + 0.0252 DHA + 0.0228 dihomo-gamma-linolenate + 0.0056 DPA + 0.0005 eicosanoate + 0.0005 elaidate + 0.0109 EPA + 0.0036 gamma-linolenate + 0.0005 henicosanoic acid + 0.0005 lauric acid + 0.0005 lignocerate + 0.2479 linoleate + 0.0047 linolenate + 0.0005 margaric acid + 0.0005 mead acid + 0.0054 myristic acid + 0.0005 nervonic acid + 0.0005 nonadecylic acid + 0.1143 oleate + 0.0178 omega-3-arachidonic acid + 0.2781 palmitate + 0.0105 palmitolate + 0.0005 pentadecylic acid + 0.0005 physeteric acid + 0.1271 stearate + 0.0026 stearidonic acid + 0.0005 tricosanoic acid + 0.0005 tridecylic acid + 0.0005 ximenic acid  (cytosol)
   Evidence: PMID 16137923

9. MAR00692
   fatty acid-LD-SM pool (liver tissue) <=> 0.002 (10Z)-heptadecenoic acid + 0.002 (11Z,14Z)-eicosadienoic acid + 0.002 (11Z,14Z,17Z)-eicosatrienoic acid + 0.002 (13Z)-eicosenoic acid + 0.002 (13Z)-octadecenoic acid + 0.002 (13Z,16Z)-docosadienoic acid + 0.002 (4Z,7Z,10Z,13Z,16Z)-DPA + 0.002 (6Z,9Z)-octadecadienoic acid + 0.002 (6Z,9Z,12Z,15Z,18Z)-TPA + 0.002 (6Z,9Z,12Z,15Z,18Z,21Z)-THA + 0.002 (7Z)-octadecenoic acid + 0.002 (7Z)-tetradecenoic acid + 0.002 (9E)-tetradecenoic acid + 0.002 (9Z,12Z,15Z,18Z)-TTA + 0.002 (9Z,12Z,15Z,18Z,21Z)-TPA + 0.002 10,13,16,19-docosatetraenoic acid + 0.002 10,13,16-docosatriynoic acid + 0.002 12,15,18,21-tetracosatetraenoic acid + 0.002 13,16,19-docosatrienoic acid + 0.002 7-palmitoleic acid + 0.002 8,11-eicosadienoic acid + 0.002 9-eicosenoic acid + 0.002 9-heptadecylenic acid + 0.002 adrenic acid + 0.0136 arachidonate + 0.002 behenic acid + 0.002 cerotic acid + 0.002 cis-cetoleic acid + 0.002 cis-erucic acid + 0.002 cis-gondoic acid + 0.0453 cis-vaccenic acid + 0.003 DHA + 0.002 dihomo-gamma-linolenate + 0.002 DPA + 0.002 eicosanoate + 0.002 elaidate + 0.0068 EPA + 0.002 gamma-linolenate + 0.002 henicosanoic acid + 0.002 lauric acid + 0.002 lignocerate + 0.025 linoleate + 0.0075 linolenate + 0.002 margaric acid + 0.002 mead acid + 0.011 myristic acid + 0.002 nervonic acid + 0.002 nonadecylic acid + 0.061 oleate + 0.002 omega-3-arachidonic acid + 0.557 palmitate + 0.0358 palmitolate + 0.002 pentadecylic acid + 0.002 physeteric acid + 0.138 stearate + 0.002 stearidonic acid + 0.002 tricosanoic acid + 0.002 tridecylic acid + 0.002 ximenic acid  (cytosol)
   Evidence: PMID 16137923

10. Fatty acid pool formation and breakdown
   fatty acid pool <=> 0.0004 (10Z)-heptadecenoic acid + 0.0004 (11Z,14Z)-eicosadienoic acid + 0.0004 (11Z,14Z,17Z)-eicosatrienoic acid + 0.0004 (13Z)-eicosenoic acid + 0.0004 (13Z)-octadecenoic acid + 0.0004 (13Z,16Z)-docosadienoic acid + 0.0038 (4Z,7Z,10Z,13Z,16Z)-DPA + 0.0004 (6Z,9Z)-octadecadienoic acid + 0.0004 (6Z,9Z,12Z,15Z,18Z)-TPA + 0.0004 (6Z,9Z,12Z,15Z,18Z,21Z)-THA + 0.0004 (7Z)-octadecenoic acid + 0.0004 (7Z)-tetradecenoic acid + 0.0004 (9E)-tetradecenoic acid + 0.0004 (9Z,12Z,15Z,18Z)-TTA + 0.0004 (9Z,12Z,15Z,18Z,21Z)-TPA + 0.0004 10,13,16,19-docosatetraenoic acid + 0.0004 10,13,16-docosatriynoic acid + 0.0004 12,15,18,21-tetracosatetraenoic acid + 0.0004 13,16,19-docosatrienoic acid + 0.0004 7-palmitoleic acid + 0.0004 8,11-eicosadienoic acid + 0.0004 9-eicosenoic acid + 0.0004 9-heptadecylenic acid + 0.0014 adrenic acid + 0.1083 arachidonate + 0.0004 behenic acid + 0.0004 cerotic acid + 0.0004 cis-cetoleic acid + 0.0004 cis-erucic acid + 0.0004 cis-gondoic acid + 0.025 cis-vaccenic acid + 0.0278 DHA + 0.0215 dihomo-gamma-linolenate + 0.0059 DPA + 0.0004 eicosanoate + 0.0004 elaidate + 0.0116 EPA + 0.0029 gamma-linolenate + 0.0004 henicosanoic acid + 0.0004 lauric acid + 0.0004 lignocerate + 0.1915 linoleate + 0.0084 linolenate + 0.0004 margaric acid + 0.0004 mead acid + 0.0133 myristic acid + 0.0004 nervonic acid + 0.0004 nonadecylic acid + 0.1545 oleate + 0.0115 omega-3-arachidonic acid + 0.222 palmitate + 0.0219 palmitolate + 0.0004 pentadecylic acid + 0.0004 physeteric acid + 0.1498 stearate + 0.0025 stearidonic acid + 0.0004 tricosanoic acid + 0.0004 tridecylic acid + 0.0004 ximenic acid  (cytosol)

11. MAR00686
   fatty acid-LD-TG2 pool (liver tissue) => 0.0001 (10Z)-heptadecenoic acid + 0.0001 (11Z,14Z)-eicosadienoic acid + 0.0001 (11Z,14Z,17Z)-eicosatrienoic acid + 0.0001 (13Z)-eicosenoic acid + 0.0001 (13Z)-octadecenoic acid + 0.0001 (13Z,16Z)-docosadienoic acid + 0.0016 (4Z,7Z,10Z,13Z,16Z)-DPA + 0.0001 (6Z,9Z)-octadecadienoic acid + 0.0001 (6Z,9Z,12Z,15Z,18Z)-TPA + 0.0001 (6Z,9Z,12Z,15Z,18Z,21Z)-THA + 0.0001 (7Z)-octadecenoic acid + 0.0001 (7Z)-tetradecenoic acid + 0.0001 (9E)-tetradecenoic acid + 0.0001 (9Z,12Z,15Z,18Z)-TTA + 0.0001 (9Z,12Z,15Z,18Z,21Z)-TPA + 0.0001 10,13,16,19-docosatetraenoic acid + 0.0001 10,13,16-docosatriynoic acid + 0.0001 12,15,18,21-tetracosatetraenoic acid + 0.0001 13,16,19-docosatrienoic acid + 0.0001 7-palmitoleic acid + 0.0001 8,11-eicosadienoic acid + 0.0001 9-eicosenoic acid + 0.0001 9-heptadecylenic acid + 0.0032 adrenic acid + 0.0521 arachidonate + 0.0001 behenic acid + 0.0001 cerotic acid + 0.0001 cis-cetoleic acid + 0.0001 cis-erucic acid + 0.0001 cis-gondoic acid + 0.0217 cis-vaccenic acid + 0.0081 DHA + 0.0023 dihomo-gamma-linolenate + 0.0018 DPA + 0.0001 eicosanoate + 0.0001 elaidate + 0.0003 EPA + 0.003 gamma-linolenate + 0.0001 henicosanoic acid + 0.0001 lauric acid + 0.0001 lignocerate + 0.281 linoleate + 0.0119 linolenate + 0.0001 margaric acid + 0.0001 mead acid + 0.0024 myristic acid + 0.0001 nervonic acid + 0.0001 nonadecylic acid + 0.4226 oleate + 0.0001 omega-3-arachidonic acid + 0.12 palmitate + 0.0229 palmitolate + 0.0001 pentadecylic acid + 0.0001 physeteric acid + 0.0384 stearate + 0.0025 stearidonic acid + 0.0001 tricosanoic acid + 0.0001 tridecylic acid + 0.0001 ximenic acid  (cytosol)
   Evidence: PMID 16137923

12. MAR00687
   fatty acid-LD-TG3 pool (liver tissue) => 0.0001 (10Z)-heptadecenoic acid + 0.0001 (11Z,14Z)-eicosadienoic acid + 0.0001 (11Z,14Z,17Z)-eicosatrienoic acid + 0.0001 (13Z)-eicosenoic acid + 0.0001 (13Z)-octadecenoic acid + 0.0001 (13Z,16Z)-docosadienoic acid + 0.0011 (4Z,7Z,10Z,13Z,16Z)-DPA + 0.0001 (6Z,9Z)-octadecadienoic acid + 0.0001 (6Z,9Z,12Z,15Z,18Z)-TPA + 0.0001 (6Z,9Z,12Z,15Z,18Z,21Z)-THA + 0.0001 (7Z)-octadecenoic acid + 0.0001 (7Z)-tetradecenoic acid + 0.0001 (9E)-tetradecenoic acid + 0.0001 (9Z,12Z,15Z,18Z)-TTA + 0.0001 (9Z,12Z,15Z,18Z,21Z)-TPA + 0.0001 10,13,16,19-docosatetraenoic acid + 0.0001 10,13,16-docosatriynoic acid + 0.0001 12,15,18,21-tetracosatetraenoic acid + 0.0001 13,16,19-docosatrienoic acid + 0.0001 7-palmitoleic acid + 0.0001 8,11-eicosadienoic acid + 0.0001 9-eicosenoic acid + 0.0001 9-heptadecylenic acid + 0.0022 adrenic acid + 0.0264 arachidonate + 0.0001 behenic acid + 0.0001 cerotic acid + 0.0001 cis-cetoleic acid + 0.0001 cis-erucic acid + 0.0001 cis-gondoic acid + 0.0194 cis-vaccenic acid + 0.0221 DHA + 0.0141 dihomo-gamma-linolenate + 0.0038 DPA + 0.0001 eicosanoate + 0.0001 elaidate + 0.0035 EPA + 0.0081 gamma-linolenate + 0.0001 henicosanoic acid + 0.0001 lauric acid + 0.0001 lignocerate + 0.278 linoleate + 0.0023 linolenate + 0.0001 margaric acid + 0.0001 mead acid + 0.003 myristic acid + 0.0001 nervonic acid + 0.0001 nonadecylic acid + 0.4519 oleate + 0.0001 omega-3-arachidonic acid + 0.0849 palmitate + 0.014 palmitolate + 0.0001 pentadecylic acid + 0.0001 physeteric acid + 0.0584 stearate + 0.0026 stearidonic acid + 0.0001 tricosanoic acid + 0.0001 tridecylic acid + 0.0001 ximenic acid  (cytosol)
   Evidence: PMID 16137923

13. MAR00689
   fatty acid-LD-PE pool (liver tissue) => 0.0005 (10Z)-heptadecenoic acid + 0.0005 (11Z,14Z)-eicosadienoic acid + 0.0005 (11Z,14Z,17Z)-eicosatrienoic acid + 0.0005 (13Z)-eicosenoic acid + 0.0005 (13Z)-octadecenoic acid + 0.0005 (13Z,16Z)-docosadienoic acid + 0.0052 (4Z,7Z,10Z,13Z,16Z)-DPA + 0.0005 (6Z,9Z)-octadecadienoic acid + 0.0005 (6Z,9Z,12Z,15Z,18Z)-TPA + 0.0005 (6Z,9Z,12Z,15Z,18Z,21Z)-THA + 0.0005 (7Z)-octadecenoic acid + 0.0005 (7Z)-tetradecenoic acid + 0.0005 (9E)-tetradecenoic acid + 0.0005 (9Z,12Z,15Z,18Z)-TTA + 0.0005 (9Z,12Z,15Z,18Z,21Z)-TPA + 0.0005 10,13,16,19-docosatetraenoic acid + 0.0005 10,13,16-docosatriynoic acid + 0.0005 12,15,18,21-tetracosatetraenoic acid + 0.0005 13,16,19-docosatrienoic acid + 0.0005 7-palmitoleic acid + 0.0005 8,11-eicosadienoic acid + 0.0005 9-eicosenoic acid + 0.0005 9-heptadecylenic acid + 0.0007 adrenic acid + 0.2125 arachidonate + 0.0005 behenic acid + 0.0005 cerotic acid + 0.0005 cis-cetoleic acid + 0.0005 cis-erucic acid + 0.0005 cis-gondoic acid + 0.0285 cis-vaccenic acid + 0.0459 DHA + 0.0411 dihomo-gamma-linolenate + 0.0067 DPA + 0.0005 eicosanoate + 0.0005 elaidate + 0.0221 EPA + 0.0011 gamma-linolenate + 0.0005 henicosanoic acid + 0.0005 lauric acid + 0.0005 lignocerate + 0.1312 linoleate + 0.0166 linolenate + 0.0005 margaric acid + 0.0005 mead acid + 0.0319 myristic acid + 0.0005 nervonic acid + 0.0005 nonadecylic acid + 0.0619 oleate + 0.0163 omega-3-arachidonic acid + 0.1243 palmitate + 0.0327 palmitolate + 0.0005 pentadecylic acid + 0.0005 physeteric acid + 0.1983 stearate + 0.0025 stearidonic acid + 0.0005 tricosanoic acid + 0.0005 tridecylic acid + 0.0005 ximenic acid  (cytosol)
   Evidence: PMID 16137923

14. MAR00690
   fatty acid-LD-PS pool (liver tissue) => 0.0005 (10Z)-heptadecenoic acid + 0.0005 (11Z,14Z)-eicosadienoic acid + 0.0005 (11Z,14Z,17Z)-eicosatrienoic acid + 0.0005 (13Z)-eicosenoic acid + 0.0005 (13Z)-octadecenoic acid + 0.0005 (13Z,16Z)-docosadienoic acid + 0.0055 (4Z,7Z,10Z,13Z,16Z)-DPA + 0.0005 (6Z,9Z)-octadecadienoic acid + 0.0005 (6Z,9Z,12Z,15Z,18Z)-TPA + 0.0005 (6Z,9Z,12Z,15Z,18Z,21Z)-THA + 0.0005 (7Z)-octadecenoic acid + 0.0005 (7Z)-tetradecenoic acid + 0.0005 (9E)-tetradecenoic acid + 0.0005 (9Z,12Z,15Z,18Z)-TTA + 0.0005 (9Z,12Z,15Z,18Z,21Z)-TPA + 0.0005 10,13,16,19-docosatetraenoic acid + 0.0005 10,13,16-docosatriynoic acid + 0.0005 12,15,18,21-tetracosatetraenoic acid + 0.0005 13,16,19-docosatrienoic acid + 0.0005 7-palmitoleic acid + 0.0005 8,11-eicosadienoic acid + 0.0005 9-eicosenoic acid + 0.0005 9-heptadecylenic acid + 0.0043 adrenic acid + 0.2005 arachidonate + 0.0005 behenic acid + 0.0005 cerotic acid + 0.0005 cis-cetoleic acid + 0.0005 cis-erucic acid + 0.0005 cis-gondoic acid + 0.0131 cis-vaccenic acid + 0.0931 DHA + 0.0089 dihomo-gamma-linolenate + 0.0329 DPA + 0.0005 eicosanoate + 0.0005 elaidate + 0.0286 EPA + 0.0011 gamma-linolenate + 0.0005 henicosanoic acid + 0.0005 lauric acid + 0.0005 lignocerate + 0.0177 linoleate + 0.0035 linolenate + 0.0005 margaric acid + 0.0005 mead acid + 0.0055 myristic acid + 0.0005 nervonic acid + 0.0005 nonadecylic acid + 0.0323 oleate + 0.0174 omega-3-arachidonic acid + 0.0337 palmitate + 0.0058 palmitolate + 0.0005 pentadecylic acid + 0.0005 physeteric acid + 0.4731 stearate + 0.0025 stearidonic acid + 0.0005 tricosanoic acid + 0.0005 tridecylic acid + 0.0005 ximenic acid  (cytosol)
   Evidence: PMID 16137923

15. MAR00691
   fatty acid-LD-PI pool (liver tissue) => 0.0005 (10Z)-heptadecenoic acid + 0.0005 (11Z,14Z)-eicosadienoic acid + 0.0005 (11Z,14Z,17Z)-eicosatrienoic acid + 0.0005 (13Z)-eicosenoic acid + 0.0005 (13Z)-octadecenoic acid + 0.0005 (13Z,16Z)-docosadienoic acid + 0.0124 (4Z,7Z,10Z,13Z,16Z)-DPA + 0.0005 (6Z,9Z)-octadecadienoic acid + 0.0005 (6Z,9Z,12Z,15Z,18Z)-TPA + 0.0005 (6Z,9Z,12Z,15Z,18Z,21Z)-THA + 0.0005 (7Z)-octadecenoic acid + 0.0005 (7Z)-tetradecenoic acid + 0.0005 (9E)-tetradecenoic acid + 0.0005 (9Z,12Z,15Z,18Z)-TTA + 0.0005 (9Z,12Z,15Z,18Z,21Z)-TPA + 0.0005 10,13,16,19-docosatetraenoic acid + 0.0005 10,13,16-docosatriynoic acid + 0.0005 12,15,18,21-tetracosatetraenoic acid + 0.0005 13,16,19-docosatrienoic acid + 0.0005 7-palmitoleic acid + 0.0005 8,11-eicosadienoic acid + 0.0005 9-eicosenoic acid + 0.0005 9-heptadecylenic acid + 0.0031 adrenic acid + 0.2118 arachidonate + 0.0005 behenic acid + 0.0005 cerotic acid + 0.0005 cis-cetoleic acid + 0.0005 cis-erucic acid + 0.0005 cis-gondoic acid + 0.0266 cis-vaccenic acid + 0.0269 DHA + 0.0228 dihomo-gamma-linolenate + 0.0101 DPA + 0.0005 eicosanoate + 0.0005 elaidate + 0.0043 EPA + 0.0012 gamma-linolenate + 0.0005 henicosanoic acid + 0.0005 lauric acid + 0.0005 lignocerate + 0.0678 linoleate + 0.0019 linolenate + 0.0005 margaric acid + 0.0005 mead acid + 0.0056 myristic acid + 0.0005 nervonic acid + 0.0005 nonadecylic acid + 0.136 oleate + 0.0179 omega-3-arachidonic acid + 0.0678 palmitate + 0.0053 palmitolate + 0.0005 pentadecylic acid + 0.0005 physeteric acid + 0.3553 stearate + 0.0027 stearidonic acid + 0.0005 tricosanoic acid + 0.0005 tridecylic acid + 0.0005 ximenic acid  (cytosol)
   Evidence: PMID 16137923

16. MAR01185
   4(R)-hydroxy-dodec-(6Z)-enoate + CoA => (2E)-dodecenoyl-CoA + H+ + O2  (mitochondria)

17. MAR01227
   4(S)-hydroxy-dodec-(6Z)-enoate + CoA => (2E)-dodecenoyl-CoA + H+ + O2  (mitochondria)

18. MAR05233
   HDL remnant => 2 apoA1 + 30 H+ + 90 PC-LD pool + 25 PE-LD pool + 30 PS-LD pool + 75 SM pool  (lysosome)

19. MAR05234
   2 apoA1 + 20 cholesterol + 160 cholesterol-ester pool + 30 H+ + 90 PC-LD pool + 25 PE-LD pool + 30 PS-LD pool + 75 SM pool => HDL  (endoplasmic reticulum)

20. MAR05238
   LDL remnant => 25 2-lysolecithin pool + apoB100 + 110 CDP-diacylglycerol-LD-PI pool + 220 H+ + 425 PC-LD pool + 30 PE-LD pool + 160 SM pool  (lysosome)

21. MAR05239
   25 2-lysolecithin pool + apoB100 + 110 CDP-diacylglycerol-LD-PI pool + 680 cholesterol + 1515 cholesterol-ester pool + 220 H+ + 425 PC-LD pool + 30 PE-LD pool + 160 SM pool => LDL  (endoplasmic reticulum)

22. MAR05243
   VLDL remnant => 165 2-lysolecithin pool + apoB100 + 7 apoE + 500 cholesterol + 1645 cholesterol-ester pool + H+ + 2165 PC-LD pool + 185 PE-LD pool + PI pool + 755 SM pool  (lysosome)

23. cholesterol-ester pool formation and breakdown
   cholesterol-ester pool <=> 0.0004 cholesterol-ester-10,13,16,19-docosa + 0.0004 cholesterol-ester-10,13,16-docosa + 0.0004 cholesterol-ester-10-hepta + 0.0004 cholesterol-ester-11,14,17-eico + 0.0004 cholesterol-ester-11,14-eicosa + 0.0004 cholesterol-ester-11-docose + 0.0004 cholesterol-ester-11-eico + 0.0004 cholesterol-ester-12,15,18,21-tetracosa + 0.0004 cholesterol-ester-13,16,19-doco + 0.0004 cholesterol-ester-13,16-docosa + 0.0004 cholesterol-ester-13-docose + 0.0004 cholesterol-ester-13-eicose + 0.0004 cholesterol-ester-13-octade + 0.0004 cholesterol-ester-15-tetra + 0.0278 cholesterol-ester-4,7,10,13,16,19-doco + 0.0038 cholesterol-ester-4,7,10,13,16-docosa + 0.0116 cholesterol-ester-5,8,11,14,17-eico + 0.0004 cholesterol-ester-5,8,11-eico + 0.0004 cholesterol-ester-5-tetra + 0.0004 cholesterol-ester-6,9,12,15,18,21-tetra + 0.0004 cholesterol-ester-6,9,12,15,18-tetraco + 0.0025 cholesterol-ester-6,9,12,15-octa + 0.0004 cholesterol-ester-6,9-octa + 0.0059 cholesterol-ester-7,10,13,16,19-docosa + 0.0014 cholesterol-ester-7,10,13,16-docosa + 0.0004 cholesterol-ester-7-hexa + 0.0004 cholesterol-ester-7-octade + 0.0004 cholesterol-ester-7-tetrade + 0.0115 cholesterol-ester-8,11,14,17-eico + 0.0004 cholesterol-ester-8,11-eico + 0.0004 cholesterol-ester-9,12,15,18,21-tetra + 0.0004 cholesterol-ester-9,12,15,18-tetraco + 0.0004 cholesterol-ester-9-eicose + 0.0004 cholesterol-ester-9-heptade + 0.0004 cholesterol-ester-9-octa + 0.0004 cholesterol-ester-9-tetrade + 0.1083 cholesterol-ester-arach + 0.025 cholesterol-ester-cis-vac + 0.0215 cholesterol-ester-dihomo-gamma + 0.0004 cholesterol-ester-docosa + 0.0004 cholesterol-ester-eico + 0.0029 cholesterol-ester-gamma-lin + 0.0004 cholesterol-ester-heneico + 0.0004 cholesterol-ester-hepta + 0.0004 cholesterol-ester-hexacosa + 0.0004 cholesterol-ester-hexecose + 0.0004 cholesterol-ester-laur + 0.1915 cholesterol-ester-lin + 0.0084 cholesterol-ester-linolen + 0.0133 cholesterol-ester-myrist + 0.0004 cholesterol-ester-nanode + 0.1545 cholesterol-ester-ol + 0.222 cholesterol-ester-palm + 0.0219 cholesterol-ester-palmn + 0.0004 cholesterol-ester-penta + 0.1498 cholesterol-ester-stea + 0.0004 cholesterol-ester-tetraco + 0.0004 cholesterol-ester-trico + 0.0004 cholesterol-ester-tridec  (lysosome)

24. MAR05244
   165 2-lysolecithin pool + apoB100 + 7 apoE + 500 cholesterol + 1645 cholesterol-ester pool + H+ + 2165 PC-LD pool + 185 PE-LD pool + PI pool + 755 SM pool + 10385 TAG-VLDL pool => VLDL  (endoplasmic reticulum)

25. MAR05247
   chylomicron remnant => 2-lysolecithin pool + apoB48 + apoE + 2 cholesterol + 3 cholesterol-ester pool + 2 H+ + PC-LD pool + PE-LD pool + PI pool + PS-LD pool + SM pool + 90 TAG-chylomicron pool  (lysosome)

26. MAR05257
   fatty acid-LD-PC pool (liver tissue) => 0.0005 (10Z)-heptadecenoic acid + 0.0005 (11Z,14Z)-eicosadienoic acid + 0.0005 (11Z,14Z,17Z)-eicosatrienoic acid + 0.0005 (13Z)-eicosenoic acid + 0.0005 (13Z)-octadecenoic acid + 0.0005 (13Z,16Z)-docosadienoic acid + 0.0039 (4Z,7Z,10Z,13Z,16Z)-DPA + 0.0005 (6Z,9Z)-octadecadienoic acid + 0.0005 (6Z,9Z,12Z,15Z,18Z)-TPA + 0.0005 (6Z,9Z,12Z,15Z,18Z,21Z)-THA + 0.0005 (7Z)-octadecenoic acid + 0.0005 (7Z)-tetradecenoic acid + 0.0005 (9E)-tetradecenoic acid + 0.0005 (9Z,12Z,15Z,18Z)-TTA + 0.0005 (9Z,12Z,15Z,18Z,21Z)-TPA + 0.0005 10,13,16,19-docosatetraenoic acid + 0.0005 10,13,16-docosatriynoic acid + 0.0005 12,15,18,21-tetracosatetraenoic acid + 0.0005 13,16,19-docosatrienoic acid + 0.0005 7-palmitoleic acid + 0.0005 8,11-eicosadienoic acid + 0.0005 9-eicosenoic acid + 0.0005 9-heptadecylenic acid + 0.0011 adrenic acid + 0.0709 arachidonate + 0.0005 behenic acid + 0.0005 cerotic acid + 0.0005 cis-cetoleic acid + 0.0005 cis-erucic acid + 0.0005 cis-gondoic acid + 0.0271 cis-vaccenic acid + 0.0252 DHA + 0.0228 dihomo-gamma-linolenate + 0.0056 DPA + 0.0005 eicosanoate + 0.0005 elaidate + 0.0109 EPA + 0.0036 gamma-linolenate + 0.0005 henicosanoic acid + 0.0005 lauric acid + 0.0005 lignocerate + 0.2479 linoleate + 0.0047 linolenate + 0.0005 margaric acid + 0.0005 mead acid + 0.0054 myristic acid + 0.0005 nervonic acid + 0.0005 nonadecylic acid + 0.1143 oleate + 0.0178 omega-3-arachidonic acid + 0.2781 palmitate + 0.0105 palmitolate + 0.0005 pentadecylic acid + 0.0005 physeteric acid + 0.1271 stearate + 0.0026 stearidonic acid + 0.0005 tricosanoic acid + 0.0005 tridecylic acid + 0.0005 ximenic acid  (endoplasmic reticulum)
   Evidence: PMID 16137923

27. Fatty acid pool formation and breakdown
   fatty acid pool <=> 0.0004 (10Z)-heptadecenoic acid + 0.0004 (11Z,14Z)-eicosadienoic acid + 0.0004 (11Z,14Z,17Z)-eicosatrienoic acid + 0.0004 (13Z)-eicosenoic acid + 0.0004 (13Z)-octadecenoic acid + 0.0004 (13Z,16Z)-docosadienoic acid + 0.0038 (4Z,7Z,10Z,13Z,16Z)-DPA + 0.0004 (6Z,9Z)-octadecadienoic acid + 0.0004 (6Z,9Z,12Z,15Z,18Z)-TPA + 0.0004 (6Z,9Z,12Z,15Z,18Z,21Z)-THA + 0.0004 (7Z)-octadecenoic acid + 0.0004 (7Z)-tetradecenoic acid + 0.0004 (9E)-tetradecenoic acid + 0.0004 (9Z,12Z,15Z,18Z)-TTA + 0.0004 (9Z,12Z,15Z,18Z,21Z)-TPA + 0.0004 10,13,16,19-docosatetraenoic acid + 0.0004 10,13,16-docosatriynoic acid + 0.0004 12,15,18,21-tetracosatetraenoic acid + 0.0004 13,16,19-docosatrienoic acid + 0.0004 7-palmitoleic acid + 0.0004 8,11-eicosadienoic acid + 0.0004 9-eicosenoic acid + 0.0004 9-heptadecylenic acid + 0.0014 adrenic acid + 0.1083 arachidonate + 0.0004 behenic acid + 0.0004 cerotic acid + 0.0004 cis-cetoleic acid + 0.0004 cis-erucic acid + 0.0004 cis-gondoic acid + 0.025 cis-vaccenic acid + 0.0278 DHA + 0.0215 dihomo-gamma-linolenate + 0.0059 DPA + 0.0004 eicosanoate + 0.0004 elaidate + 0.0116 EPA + 0.0029 gamma-linolenate + 0.0004 henicosanoic acid + 0.0004 lauric acid + 0.0004 lignocerate + 0.1915 linoleate + 0.0084 linolenate + 0.0004 margaric acid + 0.0004 mead acid + 0.0133 myristic acid + 0.0004 nervonic acid + 0.0004 nonadecylic acid + 0.1545 oleate + 0.0115 omega-3-arachidonic acid + 0.222 palmitate + 0.0219 palmitolate + 0.0004 pentadecylic acid + 0.0004 physeteric acid + 0.1498 stearate + 0.0025 stearidonic acid + 0.0004 tricosanoic acid + 0.0004 tridecylic acid + 0.0004 ximenic acid  (endoplasmic reticulum)

28. MAR09022
   TAG-extraction => 0.5 TAG-chylomicron pool + 0.5 TAG-VLDL pool  (extracellular)

29. 1-acylglycerol-3-phosphate pool formation and breakdown
   1-acylglycerol-3P pool <=> 0.0004 1-acylglycerol-3P-10,13,16,19-doco + 0.0004 1-acylglycerol-3P-10,13,16-docosa + 0.0004 1-acylglycerol-3P-10-heptade + 0.0004 1-acylglycerol-3P-11,14,17-eico + 0.0004 1-acylglycerol-3P-11,14-eicosa + 0.0004 1-acylglycerol-3P-11-docose + 0.0004 1-acylglycerol-3P-11-eico + 0.0004 1-acylglycerol-3P-12,15,18,21-tetra + 0.0004 1-acylglycerol-3P-13,16,19-doco + 0.0004 1-acylglycerol-3P-13,16-docosa + 0.0004 1-acylglycerol-3P-13-docose + 0.0004 1-acylglycerol-3P-13-eicose + 0.0004 1-acylglycerol-3P-13-octade + 0.0004 1-acylglycerol-3P-15-tetra + 0.0278 1-acylglycerol-3P-4,7,10,13,16,19-doco + 0.0038 1-acylglycerol-3P-4,7,10,13,16-docosa + 0.0116 1-acylglycerol-3P-5,8,11,14,17-eico + 0.0004 1-acylglycerol-3P-5,8,11-eico + 0.0004 1-acylglycerol-3P-5-tetrade + 0.0004 1-acylglycerol-3P-6,9,12,15,18,21-tetra + 0.0004 1-acylglycerol-3P-6,9,12,15,18-tetraco + 0.0025 1-acylglycerol-3P-6,9,12,15-octa + 0.0004 1-acylglycerol-3P-6,9-octa + 0.0059 1-acylglycerol-3P-7,10,13,16,19-docosa + 0.0014 1-acylglycerol-3P-7,10,13,16-docosa + 0.0004 1-acylglycerol-3P-7-hexade + 0.0004 1-acylglycerol-3P-7-octade + 0.0004 1-acylglycerol-3P-7-tetrade + 0.0115 1-acylglycerol-3P-8,11,14,17-eico + 0.0004 1-acylglycerol-3P-8,11-eico + 0.0004 1-acylglycerol-3P-9,12,15,18,21-tetra + 0.0004 1-acylglycerol-3P-9,12,15,18-tetraco + 0.0004 1-acylglycerol-3P-9-eicose + 0.0004 1-acylglycerol-3P-9-heptade + 0.0004 1-acylglycerol-3P-9-octade + 0.0004 1-acylglycerol-3P-9-tetrade + 0.1083 1-acylglycerol-3P-arach + 0.025 1-acylglycerol-3P-cis-vac + 0.0215 1-acylglycerol-3P-dihomo-gamma + 0.0004 1-acylglycerol-3P-docosa + 0.0004 1-acylglycerol-3P-eico + 0.0029 1-acylglycerol-3P-gamma-lin + 0.0004 1-acylglycerol-3P-heneico + 0.0004 1-acylglycerol-3P-heptade + 0.0004 1-acylglycerol-3P-hexacosa + 0.0004 1-acylglycerol-3P-hexecose + 0.0004 1-acylglycerol-3P-laur + 0.1915 1-acylglycerol-3P-lin + 0.0084 1-acylglycerol-3P-linolen + 0.0133 1-acylglycerol-3P-myrist + 0.0004 1-acylglycerol-3P-nanode + 0.1545 1-acylglycerol-3P-ol + 0.222 1-acylglycerol-3P-palm + 0.0219 1-acylglycerol-3P-palmn + 0.0004 1-acylglycerol-3P-pentade + 0.1498 1-acylglycerol-3P-stea + 0.0004 1-acylglycerol-3P-tetraco + 0.0004 1-acylglycerol-3P-trico + 0.0004 1-acylglycerol-3P-tridec  (cytosol)

30. MAR00555
   0.0001 1-acylglycerol-3P-10,13,16,19-doco + 0.0001 1-acylglycerol-3P-10,13,16-docosa + 0.0001 1-acylglycerol-3P-10-heptade + 0.0001 1-acylglycerol-3P-11,14,17-eico + 0.0001 1-acylglycerol-3P-11,14-eicosa + 0.0001 1-acylglycerol-3P-11-docose + 0.0001 1-acylglycerol-3P-11-eico + 0.0001 1-acylglycerol-3P-12,15,18,21-tetra + 0.0001 1-acylglycerol-3P-13,16,19-doco + 0.0001 1-acylglycerol-3P-13,16-docosa + 0.0001 1-acylglycerol-3P-13-docose + 0.0001 1-acylglycerol-3P-13-eicose + 0.0001 1-acylglycerol-3P-13-octade + 0.0001 1-acylglycerol-3P-15-tetra + 0.0005 1-acylglycerol-3P-4,7,10,13,16,19-doco + 0.0001 1-acylglycerol-3P-4,7,10,13,16-docosa + 0.0013 1-acylglycerol-3P-5,8,11,14,17-eico + 0.0001 1-acylglycerol-3P-5,8,11-eico + 0.0001 1-acylglycerol-3P-5-tetrade + 0.0001 1-acylglycerol-3P-6,9,12,15,18,21-tetra + 0.0001 1-acylglycerol-3P-6,9,12,15,18-tetraco + 0.0028 1-acylglycerol-3P-6,9,12,15-octa + 0.0001 1-acylglycerol-3P-6,9-octa + 0.0017 1-acylglycerol-3P-7,10,13,16,19-docosa + 0.0001 1-acylglycerol-3P-7,10,13,16-docosa + 0.0286 1-acylglycerol-3P-7-hexade + 0.0001 1-acylglycerol-3P-7-octade + 0.0001 1-acylglycerol-3P-7-tetrade + 0.0001 1-acylglycerol-3P-8,11,14,17-eico + 0.0001 1-acylglycerol-3P-8,11-eico + 0.0001 1-acylglycerol-3P-9,12,15,18,21-tetra + 0.0001 1-acylglycerol-3P-9,12,15,18-tetraco + 0.0001 1-acylglycerol-3P-9-eicose + 0.0001 1-acylglycerol-3P-9-heptade + 0.0001 1-acylglycerol-3P-9-octade + 0.0001 1-acylglycerol-3P-9-tetrade + 0.0024 1-acylglycerol-3P-arach + 0.0208 1-acylglycerol-3P-cis-vac + 0.0013 1-acylglycerol-3P-dihomo-gamma + 0.0001 1-acylglycerol-3P-docosa + 0.0001 1-acylglycerol-3P-eico + 0.0048 1-acylglycerol-3P-gamma-lin + 0.0001 1-acylglycerol-3P-heneico + 0.0001 1-acylglycerol-3P-heptade + 0.0001 1-acylglycerol-3P-hexacosa + 0.0001 1-acylglycerol-3P-hexecose + 0.0001 1-acylglycerol-3P-laur + 0.0741 1-acylglycerol-3P-lin + 0.0037 1-acylglycerol-3P-linolen + 0.0096 1-acylglycerol-3P-myrist + 0.0001 1-acylglycerol-3P-nanode + 0.122 1-acylglycerol-3P-ol + 0.64 1-acylglycerol-3P-palm + 0.0001 1-acylglycerol-3P-palmn + 0.0001 1-acylglycerol-3P-pentade + 0.082 1-acylglycerol-3P-stea + 0.0001 1-acylglycerol-3P-tetraco + 0.0001 1-acylglycerol-3P-trico + 0.0001 1-acylglycerol-3P-tridec => 1-acylglycerol-3P-LD-TG1 pool (liver tissue)  (cytosol)
   Evidence: PMID 16137923

31. MAR00556
   0.0005 1-acylglycerol-3P-10,13,16,19-doco + 0.0005 1-acylglycerol-3P-10,13,16-docosa + 0.0005 1-acylglycerol-3P-10-heptade + 0.0005 1-acylglycerol-3P-11,14,17-eico + 0.0005 1-acylglycerol-3P-11,14-eicosa + 0.0005 1-acylglycerol-3P-11-docose + 0.0005 1-acylglycerol-3P-11-eico + 0.0005 1-acylglycerol-3P-12,15,18,21-tetra + 0.0005 1-acylglycerol-3P-13,16,19-doco + 0.0005 1-acylglycerol-3P-13,16-docosa + 0.0005 1-acylglycerol-3P-13-docose + 0.0005 1-acylglycerol-3P-13-eicose + 0.0005 1-acylglycerol-3P-13-octade + 0.0005 1-acylglycerol-3P-15-tetra + 0.0252 1-acylglycerol-3P-4,7,10,13,16,19-doco + 0.0039 1-acylglycerol-3P-4,7,10,13,16-docosa + 0.0109 1-acylglycerol-3P-5,8,11,14,17-eico + 0.0005 1-acylglycerol-3P-5,8,11-eico + 0.0005 1-acylglycerol-3P-5-tetrade + 0.0005 1-acylglycerol-3P-6,9,12,15,18,21-tetra + 0.0005 1-acylglycerol-3P-6,9,12,15,18-tetraco + 0.0026 1-acylglycerol-3P-6,9,12,15-octa + 0.0005 1-acylglycerol-3P-6,9-octa + 0.0056 1-acylglycerol-3P-7,10,13,16,19-docosa + 0.0011 1-acylglycerol-3P-7,10,13,16-docosa + 0.0105 1-acylglycerol-3P-7-hexade + 0.0005 1-acylglycerol-3P-7-octade + 0.0005 1-acylglycerol-3P-7-tetrade + 0.0178 1-acylglycerol-3P-8,11,14,17-eico + 0.0005 1-acylglycerol-3P-8,11-eico + 0.0005 1-acylglycerol-3P-9,12,15,18,21-tetra + 0.0005 1-acylglycerol-3P-9,12,15,18-tetraco + 0.0005 1-acylglycerol-3P-9-eicose + 0.0005 1-acylglycerol-3P-9-heptade + 0.0005 1-acylglycerol-3P-9-octade + 0.0005 1-acylglycerol-3P-9-tetrade + 0.0709 1-acylglycerol-3P-arach + 0.0271 1-acylglycerol-3P-cis-vac + 0.0228 1-acylglycerol-3P-dihomo-gamma + 0.0005 1-acylglycerol-3P-docosa + 0.0005 1-acylglycerol-3P-eico + 0.0036 1-acylglycerol-3P-gamma-lin + 0.0005 1-acylglycerol-3P-heneico + 0.0005 1-acylglycerol-3P-heptade + 0.0005 1-acylglycerol-3P-hexacosa + 0.0005 1-acylglycerol-3P-hexecose + 0.0005 1-acylglycerol-3P-laur + 0.2479 1-acylglycerol-3P-lin + 0.0047 1-acylglycerol-3P-linolen + 0.0054 1-acylglycerol-3P-myrist + 0.0005 1-acylglycerol-3P-nanode + 0.1143 1-acylglycerol-3P-ol + 0.2781 1-acylglycerol-3P-palm + 0.0005 1-acylglycerol-3P-palmn + 0.0005 1-acylglycerol-3P-pentade + 0.1271 1-acylglycerol-3P-stea + 0.0005 1-acylglycerol-3P-tetraco + 0.0005 1-acylglycerol-3P-trico + 0.0005 1-acylglycerol-3P-tridec => 1-acylglycerol-3P-LD-PC pool (liver tissue)  (cytosol)
   Evidence: PMID 16137924

32. MAR00557
   0.0005 1-acylglycerol-3P-10,13,16,19-doco + 0.0005 1-acylglycerol-3P-10,13,16-docosa + 0.0005 1-acylglycerol-3P-10-heptade + 0.0005 1-acylglycerol-3P-11,14,17-eico + 0.0005 1-acylglycerol-3P-11,14-eicosa + 0.0005 1-acylglycerol-3P-11-docose + 0.0005 1-acylglycerol-3P-11-eico + 0.0005 1-acylglycerol-3P-12,15,18,21-tetra + 0.0005 1-acylglycerol-3P-13,16,19-doco + 0.0005 1-acylglycerol-3P-13,16-docosa + 0.0005 1-acylglycerol-3P-13-docose + 0.0005 1-acylglycerol-3P-13-eicose + 0.0005 1-acylglycerol-3P-13-octade + 0.0005 1-acylglycerol-3P-15-tetra + 0.0459 1-acylglycerol-3P-4,7,10,13,16,19-doco + 0.0052 1-acylglycerol-3P-4,7,10,13,16-docosa + 0.0221 1-acylglycerol-3P-5,8,11,14,17-eico + 0.0005 1-acylglycerol-3P-5,8,11-eico + 0.0005 1-acylglycerol-3P-5-tetrade + 0.0005 1-acylglycerol-3P-6,9,12,15,18,21-tetra + 0.0005 1-acylglycerol-3P-6,9,12,15,18-tetraco + 0.0025 1-acylglycerol-3P-6,9,12,15-octa + 0.0005 1-acylglycerol-3P-6,9-octa + 0.0067 1-acylglycerol-3P-7,10,13,16,19-docosa + 0.0007 1-acylglycerol-3P-7,10,13,16-docosa + 0.0327 1-acylglycerol-3P-7-hexade + 0.0005 1-acylglycerol-3P-7-octade + 0.0005 1-acylglycerol-3P-7-tetrade + 0.0163 1-acylglycerol-3P-8,11,14,17-eico + 0.0005 1-acylglycerol-3P-8,11-eico + 0.0005 1-acylglycerol-3P-9,12,15,18,21-tetra + 0.0005 1-acylglycerol-3P-9,12,15,18-tetraco + 0.0005 1-acylglycerol-3P-9-eicose + 0.0005 1-acylglycerol-3P-9-heptade + 0.0005 1-acylglycerol-3P-9-octade + 0.0005 1-acylglycerol-3P-9-tetrade + 0.2125 1-acylglycerol-3P-arach + 0.0285 1-acylglycerol-3P-cis-vac + 0.0411 1-acylglycerol-3P-dihomo-gamma + 0.0005 1-acylglycerol-3P-docosa + 0.0005 1-acylglycerol-3P-eico + 0.0011 1-acylglycerol-3P-gamma-lin + 0.0005 1-acylglycerol-3P-heneico + 0.0005 1-acylglycerol-3P-heptade + 0.0005 1-acylglycerol-3P-hexacosa + 0.0005 1-acylglycerol-3P-hexecose + 0.0005 1-acylglycerol-3P-laur + 0.1312 1-acylglycerol-3P-lin + 0.0166 1-acylglycerol-3P-linolen + 0.0319 1-acylglycerol-3P-myrist + 0.0005 1-acylglycerol-3P-nanode + 0.0619 1-acylglycerol-3P-ol + 0.1243 1-acylglycerol-3P-palm + 0.0005 1-acylglycerol-3P-palmn + 0.0005 1-acylglycerol-3P-pentade + 0.1983 1-acylglycerol-3P-stea + 0.0005 1-acylglycerol-3P-tetraco + 0.0005 1-acylglycerol-3P-trico + 0.0005 1-acylglycerol-3P-tridec => 1-acylglycerol-3P-LD-PE pool (liver tissue)  (cytosol)
   Evidence: PMID 16137925